A KEGG organism pathway
Organism: Triticum dicoccoides (wild emmer wheat) (Eukaryotes > Plants > Monocots > Grass family) (part 6 of 7)
Derived from the reference map by orthology, which does not show that the pathway is active here.

[Further reactions]
* Kaempferol <=> Quercetin. Kaempferol + [Reduced NADPH---hemoprotein reductase] + Oxygen <=> Quercetin + [Oxidized NADPH---hemoprotein reductase] + H2O (R06538, EC 1.14.14.81, 1.14.14.82). Catalysed by flavonoid 3'-monooxygenase: 119295285, 119319554, 119322175, 119329613, 119338089, 119349858, 119366542; flavonoid 3',5'-hydroxylase: 119288140, 119314882, 119317373, 119324785, 119324825, 119325713, 119330628, 119366002.
* Kaempferol 3-O-glucoside <=> Kaempferol-3-O-rutinoside. Kaempferol 3-O-glucoside + UDP-L-rhamnose <=> Kaempferol-3-O-rutinoside + UDP (R12046, EC 2.4.1.159). Catalysed by flavonol-3-O-glucoside L-rhamnosyltransferase: 119344919, 119362179.
* cis-3,4-Leucopelargonidin <=> Dihydrokaempferol. cis-3,4-Leucopelargonidin + 2-Oxoglutarate + Oxygen <=> Dihydrokaempferol + Succinate + CO2 + H2O (R06540, EC 1.14.20.4). Catalysed by anthocyanidin synthase: 119314263, 119324987, 119368967.
* cis-3,4-Leucopelargonidin <=> Afzelechin. cis-3,4-Leucopelargonidin + NADPH + H+ <=> Afzelechin + NADP+ + H2O (R06615, EC 1.17.1.3). Catalysed by leucoanthocyanidin reductase: 119288727, 119293758, 119320953.
* Pelargonidin <=> Pelargonidin 3-O-glucoside. Pelargonidin + UDP-glucose <=> Pelargonidin 3-O-glucoside + UDP (R06534, EC 2.4.1.115). Catalysed by anthocyanidin 3-O-glucosyltransferase: 119299528, 119303381, 119304303, 119316086, 119328150, 119335763, 119361551.
* Fe-coproporphyrin III <=> Coproporphyrin III. Fe-coproporphyrin III + 2 H+ <=> Coproporphyrin III + Fe2+ (R11329, EC 4.99.1.9). Catalysed by protoporphyrin/coproporphyrin ferrochelatase: 119267107, 119301238, 119308773, 119330613.
* Aminofructose 6-phosphate <=> Iminoerythrose 4-phosphate. Aminofructose 6-phosphate + D-Ribose 5-phosphate <=> Iminoerythrose 4-phosphate + Sedoheptulose 7-phosphate (R06590, EC 2.2.1.1). Catalysed by transketolase: 119287938, 119330019, 119353075, 119360468, 119367119.
* Cadaverine <=> 5-Aminopentanal. Cadaverine + H2O + Oxygen <=> 5-Aminopentanal + Ammonia + Hydrogen peroxide (R06740, EC 1.4.3.21). Catalysed by primary-amine oxidase: 119284637, 119292832, 119353081, 119355470, 119362157, 119364598.
* AMP <=> ADP. ADP + H2O <=> AMP + Orthophosphate (R00122, EC 3.6.1.5). Catalysed by apyrase: 119315112, 119323185, 119336348; apyrase: 119285580, 119292160, 119294307, 119296272, 119298558, 119304250, 119304351, 119328027, 119333632, 119335237, 119338413, 119352725, 119353246, 119361740, 119362367, 119366809.
* AMP <=> ADP. ATP + AMP <=> 2 ADP (R00127, EC 2.7.4.3). Catalysed by adenylate kinase: 119291864, 119302320, 119303976, 119308067, 119314813, 119316764, 119323345, 119328834, 119329870, 119329976, 119337894, 119338376, 119341998, 119357043, 119366307; adenylate kinase: 119314633, 119322708.
* AMP <=> IMP. AMP + H2O <=> IMP + Ammonia (R00181, EC 3.5.4.6). Catalysed by AMP deaminase: 119276202, 119340187, 119353128, 119362227.
* IMP <=> 1-(5'-Phosphoribosyl)-5-formamido-4-imidazolecarboxamide. IMP + H2O <=> 1-(5'-Phosphoribosyl)-5-formamido-4-imidazolecarboxamide (R01127, EC 3.5.4.10). Catalysed by phosphoribosylaminoimidazolecarboxamide formyltransferase / IMP cyclohydrolase: 119270288, 119278396, 119282806, 119347854.
* IMP <=> Xanthosine 5'-phosphate. IMP + NAD+ + H2O <=> Xanthosine 5'-phosphate + NADH + H+ (R01130, EC 1.1.1.205). Catalysed by IMP dehydrogenase: 119303377, 119312034.
* Xanthosine 5'-phosphate <=> Xanthine. Xanthosine 5'-phosphate + Diphosphate <=> Xanthine + 5-Phospho-alpha-D-ribose 1-diphosphate (R02142, EC 2.4.2.8). Catalysed by hypoxanthine phosphoribosyltransferase: 119328838, 119365175.
* Xanthosine 5'-phosphate <=> Xanthosine. Xanthosine 5'-phosphate + H2O <=> Xanthosine + Orthophosphate (R02719, EC 3.1.3.5). Catalysed by 5'/3'-nucleotidase: 119268672, 119276568, 119315373, 119323337.
* L-Asparagine <=> L-Aspartate. L-Asparagine + H2O <=> L-Aspartate + Ammonia (R00485, EC 3.5.1.1). Catalysed by L-asparaginase / beta-aspartyl-peptidase: ASPGA1 (119266925), 119271858, 119271859, 119271862, 119352515, 119356820, 119356821, 119356822, 119366053, 119366055, 119366056, 119366057.
* Sulfate <=> Adenylyl sulfate. ATP + Sulfate <=> Diphosphate + Adenylyl sulfate (R00529, EC 2.7.7.4). Catalysed by 3'-phosphoadenosine 5'-phosphosulfate synthase: 119303098, 119311775, 119352800, 119361844.
* L-Asparagine <=> L-Aspartate. ATP + L-Aspartate + L-Glutamine + H2O <=> AMP + Diphosphate + L-Asparagine + L-Glutamate (R00578, EC 6.3.5.4). Catalysed by asparagine synthase (glutamine-hydrolysing): 119271160, 119285399, 119290620, 119291141, 119293813, 119301011, 119308529, 119349445, 119349724.
* N-Acetylornithine <=> L-Ornithine. N-Acetylornithine + H2O <=> Acetate + L-Ornithine (R00669, EC 3.5.1.14, 3.5.1.16). Catalysed by acetylornithine deacetylase: 119317482, 119323625; aminoacylase: 119328664, 119329542, 119336964, 119337630.
* (S)-Lactate <=> Pyruvate. (S)-Lactate + NAD+ <=> Pyruvate + NADH + H+ (R00703, EC 1.1.1.27). Catalysed by L-lactate dehydrogenase: 119314858, 119323214, 119328302, 119340369, 119340542, 119349461, 119358832, 119367127.
* Ethanol <=> Acetaldehyde. Ethanol + NADP+ <=> Acetaldehyde + NADPH + H+ (R00746, EC 1.1.1.2). Catalysed by alcohol dehydrogenase (NADP+): 119269580, 119269581, 119274515, 119277590, 119277592, 119281991, 119282010, 119282022, 119282034, 119282046, 119282058, 119282085, 119299592, 119299636, 119308177, 119316253, 119334295, 119344880, 119347036, 119347052, 119347090, 119347102, 119347114, 119349998, 119350550, 119358736.
* Ethanol <=> Acetaldehyde. Ethanol + NAD+ <=> Acetaldehyde + NADH + H+ (R00754, EC 1.1.1.1). Catalysed by alcohol dehydrogenase: 119317235, 119319151, 119323701, 119361753; S-(hydroxymethyl)glutathione dehydrogenase / alcohol dehydrogenase: 119287691, 119287693, 119291719, 119291720, 119318496, 119324350, 119349959, 119359150, 119362938; alcohol dehydrogenase class-P: 119286350, 119286351, 119286352, 119295352, 119301385, 119308988, 119330166, 119349331, 119349332, 119355237.
* 5-Phosphoribosylamine <=> 5-Phospho-alpha-D-ribose 1-diphosphate. 5-Phosphoribosylamine + Diphosphate + L-Glutamate <=> L-Glutamine + 5-Phospho-alpha-D-ribose 1-diphosphate + H2O (R01072, EC 2.4.2.14). Catalysed by amidophosphoribosyltransferase: 119269758, 119280605, 119345200.
* L-Leucine <=> 4-Methyl-2-oxopentanoate. L-Leucine + 2-Oxoglutarate <=> 4-Methyl-2-oxopentanoate + L-Glutamate (R01090, EC 2.6.1.42). Catalysed by branched-chain amino acid aminotransferase: 119274910, 119285012, 119291115, 119292152, 119304243, 119338670, 119356096, 119365238.
* Butanoyl-CoA <=> Crotonoyl-CoA. Butanoyl-CoA + FAD <=> FADH2 + Crotonoyl-CoA (R01175, EC 1.3.3.6, 1.3.8.7). Catalysed by acyl-CoA oxidase: 119288427, 119327498, 119327851, 119328871, 119329124, 119329858, 119332001, 119336384, 119337408, 119340123, 119366110; acyl-CoA dehydrogenase: 119353309, 119362449.
* L-Asparagine <=> 3-Cyano-L-alanine. L-Asparagine <=> 3-Cyano-L-alanine + H2O (R01267, EC 3.5.5.4, 4.2.1.65). Catalysed by beta-cyano-L-alanine hydratase/nitrilase: 119317215, 119317216, 119317218, 119318148, 119322478, 119322675, 119323118.
* alpha-D-Glucose <=> beta-D-Glucose (R01602, EC 5.1.3.3). Catalysed by aldose 1-epimerase: 119272541, 119281891, 119329653, 119334518, 119337745, 119340572, 119353912, 119353913, 119355359, 119355360, 119355361, 119355363, 119355364, 119359578, 119359579, 119360960, 119363092, 119364482, 119364483, 119364484, 119364485, 119364486, 119367903.
* beta-D-Glucose <=> beta-D-Glucose 6-phosphate. ATP + beta-D-Glucose <=> ADP + beta-D-Glucose 6-phosphate (R01600, EC 2.7.1.1). Catalysed by hexokinase: 119267222, 119268887, 119268974, 119270411, 119275085, 119276844, 119278550, 119287518, 119288328, 119298323, 119306918, 119328983, 119349056, 119349153, 119352652, 119366688, 119368142.
* alpha-D-Glucose <=> alpha-D-Glucose 6-phosphate. ATP + alpha-D-Glucose <=> ADP + alpha-D-Glucose 6-phosphate (R01786, EC 2.7.1.1). Catalysed by hexokinase: 119267222, 119268887, 119268974, 119270411, 119275085, 119276844, 119278550, 119287518, 119288328, 119298323, 119306918, 119328983, 119349056, 119349153, 119352652, 119366688, 119368142.
* (S)-3-Hydroxybutanoyl-CoA <=> Acetoacetyl-CoA. (S)-3-Hydroxybutanoyl-CoA + NAD+ <=> Acetoacetyl-CoA + NADH + H+ (R01975, EC 1.1.1.35). Catalysed by enoyl-CoA hydratase/3-hydroxyacyl-CoA dehydrogenase: 119266989, 119267061, 119274876, 119276751, 119279323, 119315323, 119325551, 119326624, 119340544, 119367575.
* 2-Hexaprenyl-3-methyl-5-hydroxy-6-methoxy-1,4-benzoquinone <=> Ubiquinone-6. 2-Hexaprenyl-3-methyl-5-hydroxy-6-methoxy-1,4-benzoquinone + S-Adenosyl-L-methionine <=> Ubiquinone-6 + S-Adenosyl-L-homocysteine (R02175, EC 2.1.1.64). Catalysed by polyprenyldihydroxybenzoate methyltransferase / 3-demethylubiquinol 3-O-methyltransferase: 119331612, 119340604.
* N-Acetylornithine <=> N-Acetyl-L-glutamate 5-semialdehyde. N-Acetylornithine + 2-Oxoglutarate <=> N-Acetyl-L-glutamate 5-semialdehyde + L-Glutamate (R02283, EC 2.6.1.11). Catalysed by acetylornithine aminotransferase: 119322977, 119363442.
* Cinnamaldehyde <=> Cinnamoyl-CoA. Cinnamaldehyde + CoA + NADP+ <=> Cinnamoyl-CoA + NADPH + H+ (R02506, EC 1.2.1.44). Catalysed by cinnamoyl-CoA reductase: 119287375, 119297004, 119297005, 119297008, 119298044, 119301104, 119301706, 119305228, 119305229, 119305230, 119308628, 119309679, 119311997, 119311999, 119312867, 119312868, 119314618, 119314622, 119314623, 119314776, 119316258, 119318460, 119322159, 119324748, 119325657, 119325906, 119326027, 119326265, 119327687, 119339896, 119339897.
* (+)-Neomenthol <=> (-)-Menthone. (+)-Neomenthol + NADP+ <=> (-)-Menthone + NADPH + H+ (R02548, EC 1.1.1.208). Catalysed by (+)-neomenthol dehydrogenase: 119292715, 119330697, 119330821, 119340262, 119341748, 119349623, 119353226, 119355756, 119355757, 119355758, 119355759, 119355760, 119355761, 119356855, 119359705, 119361015, 119362346, 119362349, 119364895, 119364896, 119364897, 119364899, 119364900, 119364901, 119366096.
* Prunasin <=> Mandelonitrile. Prunasin + H2O <=> Mandelonitrile + D-Glucose (R02558, EC 3.2.1.21). Catalysed by beta-glucosidase: 119267865, 119269356, 119269865, 119270226, 119270234, 119270235, 119272887, 119272888, 119275636, 119275733, 119277353, 119277355, 119277872, 119278302, 119278304, 119279704, 119284910, 119291226, 119296284, 119297635, 119299765, 119302258, 119302259, 119302261, 119303146, 119306763, 119310223, 119310838, 119311081, 119311082, 119311084, 119311085, 119311086, 119311087, 119311088, 119311826, 119328597, 119328730, 119329931, 119330163, 119336075, 119336572, 119336893, 119337531, 119352227, 119352228, 119357176, 119358422, 119359610, 119361508, 119362317, 119366130, 119366462, 119366463, 119366464, 119367938; beta-glucosidase: 119269156, 119272142, 119281196, 119281598, 119297999, 119303137, 119303138, 119303141, 119303143, 119303145, 119311817, 119311820, 119311822, 119311823, 119311825, 119346478, 119356585, 119357117, 119366393, 119368443; beta-glucosidase: 119270833, 119271645, 119274255, 119276547, 119280541, 119286939, 119286941, 119294765, 119294767, 119330319, 119338080, 119346981, 119353511, 119355875, 119355877, 119355878, 119357443, 119360868, 119361886, 119362681, 119365019, 119365020.
* Long-chain acyl-CoA <=> Long-chain fatty acid. Long-chain acyl-CoA + H2O <=> Long-chain fatty acid + CoA (R09450, EC 3.1.2.2). Catalysed by acyl-coenzyme A thioesterase 1/2/4: 119356108, 119365248.
* Long-chain acyl-CoA <=> Wax ester (R09474, EC 2.3.1.20). Catalysed by diacylglycerol/phytol O-acyltransferase: 119268553, 119302237, 119311056, 119311058, 119320860.
* Long-chain acyl-CoA <=> Long-chain alcohol. Long-chain acyl-CoA + 2 NADPH + 2 H+ <=> Long-chain alcohol + 2 NADP+ + CoA (R10104, EC 1.2.1.84). Catalysed by alcohol-forming fatty acyl-CoA reductase: 119266637, 119266640, 119270762, 119270937, 119274298, 119278046, 119280458, 119280459, 119284634, 119287174, 119287802, 119291533, 119292153, 119294509, 119294516, 119298835, 119302918, 119304244, 119305666, 119316032, 119320055, 119330436, 119334392, 119334641, 119336180, 119341477, 119347941, 119347942, 119348327, 119358192.
* Long-chain alcohol <=> Wax ester. Long-chain acyl-CoA + Long-chain alcohol <=> CoA + Wax ester (R13459, EC 2.3.1.75). Catalysed by long-chain-alcohol O-fatty-acyltransferase: 119328198, 119355502, 119367655.
* Tropine <=> Tropinone. Tropine + NADP+ <=> Tropinone + NADPH + H+ (R02832, EC 1.1.1.206). Catalysed by tropinone reductase I: 119269910, 119269911, 119272940, 119272949, 119277921, 119282057, 119283869, 119283871, 119283873, 119283876, 119285246, 119285248, 119286130, 119289380, 119289381, 119289421, 119290854, 119290856, 119295700, 119298898, 119306753, 119306754, 119306831, 119306833, 119307189, 119311699, 119311707, 119337303, 119349453, 119355724, 119356728, 119359697, 119368027, 119368521.
* Prunasin <=> Amygdalin. Prunasin + D-Glucose <=> Amygdalin + H2O (R02985, EC 3.2.1.21). Catalysed by beta-glucosidase: 119267865, 119269356, 119269865, 119270226, 119270234, 119270235, 119272887, 119272888, 119275636, 119275733, 119277353, 119277355, 119277872, 119278302, 119278304, 119279704, 119284910, 119291226, 119296284, 119297635, 119299765, 119302258, 119302259, 119302261, 119303146, 119306763, 119310223, 119310838, 119311081, 119311082, 119311084, 119311085, 119311086, 119311087, 119311088, 119311826, 119328597, 119328730, 119329931, 119330163, 119336075, 119336572, 119336893, 119337531, 119352227, 119352228, 119357176, 119358422, 119359610, 119361508, 119362317, 119366130, 119366462, 119366463, 119366464, 119367938; beta-glucosidase: 119269156, 119272142, 119281196, 119281598, 119297999, 119303137, 119303138, 119303141, 119303143, 119303145, 119311817, 119311820, 119311822, 119311823, 119311825, 119346478, 119356585, 119357117, 119366393, 119368443; beta-glucosidase: 119270833, 119271645, 119274255, 119276547, 119280541, 119286939, 119286941, 119294765, 119294767, 119330319, 119338080, 119346981, 119353511, 119355875, 119355877, 119355878, 119357443, 119360868, 119361886, 119362681, 119365019, 119365020.
* (S)-3-Hydroxybutanoyl-CoA <=> Crotonoyl-CoA. (S)-3-Hydroxybutanoyl-CoA <=> Crotonoyl-CoA + H2O (R03026, EC 4.2.1.17). Catalysed by enoyl-CoA hydratase: 119285498, 119296315; enoyl-CoA hydratase/3-hydroxyacyl-CoA dehydrogenase: 119266989, 119267061, 119274876, 119276751, 119279323, 119315323, 119325551, 119326624, 119340544, 119367575.
* (S)-2-Methylbutanoyl-CoA <=> 2-Methylbut-2-enoyl-CoA. (S)-2-Methylbutanoyl-CoA + Acceptor <=> 2-Methylbut-2-enoyl-CoA + Reduced acceptor (R03172, EC 1.3.8.7). Catalysed by acyl-CoA dehydrogenase: 119353309, 119362449.
* Links (S)-2-Methylbutanoyl-CoA and CoA. (S)-2-Methylbutanoyl-CoA + Enzyme N6-(dihydrolipoyl)lysine <=> CoA + [Dihydrolipoyllysine-residue (2-methylpropanoyl)transferase] S-(2-methylbutanoyl)dihydrolipoyllysine (R03174, EC 2.3.1.168). Catalysed by 2-oxoisovalerate dehydrogenase E2 component (dihydrolipoyl transacylase): 119353073, 119362147.
* Lathosterol <=> 5alpha-Cholest-8-en-3beta-ol (R03353, EC 5.3.3.5). Catalysed by cholestenol Delta-isomerase: 119267007, 119274819, 119298749, 119307201.
* (3Z)-Phytochromobilin <=> Biliverdin. (3Z)-Phytochromobilin + 2 Oxidized ferredoxin <=> Biliverdin + 2 Reduced ferredoxin (R03678, EC 1.3.7.4). Catalysed by phytochromobilin:ferredoxin oxidoreductase: 119270459, 119278613.
* 5-Phosphoribosylamine <=> 5'-Phosphoribosylglycinamide. ATP + 5-Phosphoribosylamine + Glycine <=> ADP + Orthophosphate + 5'-Phosphoribosylglycinamide (R04144, EC 6.3.4.13). Catalysed by phosphoribosylamine---glycine ligase: 119287642, 119291781, 119341685.
* 5'-Phosphoribosylglycinamide <=> 5'-Phosphoribosyl-N-formylglycinamide. 10-Formyltetrahydrofolate + 5'-Phosphoribosylglycinamide <=> Tetrahydrofolate + 5'-Phosphoribosyl-N-formylglycinamide (R04325, EC 2.1.2.2). Catalysed by phosphoribosylglycinamide formyltransferase: 119293456, 119312710, 119331431, 119340737.
* 5'-Phosphoribosyl-N-formylglycinamide <=> 2-(Formamido)-N1-(5'-phosphoribosyl)acetamidine. ATP + 5'-Phosphoribosyl-N-formylglycinamide + L-Glutamine + H2O <=> ADP + Orthophosphate + 2-(Formamido)-N1-(5'-phosphoribosyl)acetamidine + L-Glutamate (R04463, EC 6.3.5.3). Catalysed by phosphoribosylformylglycinamidine synthase: 119268854, 119288831, 119321209, 119349219, 119354993, 119364126.
* 2-(Formamido)-N1-(5'-phosphoribosyl)acetamidine <=> Aminoimidazole ribotide. ATP + 2-(Formamido)-N1-(5'-phosphoribosyl)acetamidine <=> ADP + Orthophosphate + Aminoimidazole ribotide (R04208, EC 6.3.3.1). Catalysed by phosphoribosylformylglycinamidine cyclo-ligase: 119287597, 119296988, 119305204, 119312642.
* 1-(5-Phospho-D-ribosyl)-5-amino-4-imidazolecarboxylate <=> Aminoimidazole ribotide. 1-(5-Phospho-D-ribosyl)-5-amino-4-imidazolecarboxylate <=> Aminoimidazole ribotide + CO2 (R04209, EC 4.1.1.21). Catalysed by phosphoribosylaminoimidazole carboxylase: 119267456, 119275372.
* 1-(5-Phospho-D-ribosyl)-5-amino-4-imidazolecarboxylate <=> 1-(5'-Phosphoribosyl)-5-amino-4-(N-succinocarboxamide)-imidazole. ATP + 1-(5-Phospho-D-ribosyl)-5-amino-4-imidazolecarboxylate + L-Aspartate <=> ADP + Orthophosphate + 1-(5'-Phosphoribosyl)-5-amino-4-(N-succinocarboxamide)-imidazole (R04591, EC 6.3.2.6). Catalysed by phosphoribosylaminoimidazole-succinocarboxamide synthase: 119301889, 119310271.
* 1-(5'-Phosphoribosyl)-5-amino-4-(N-succinocarboxamide)-imidazole <=> 1-(5'-Phosphoribosyl)-5-amino-4-imidazolecarboxamide. 1-(5'-Phosphoribosyl)-5-amino-4-(N-succinocarboxamide)-imidazole <=> Fumarate + 1-(5'-Phosphoribosyl)-5-amino-4-imidazolecarboxamide (R04559, EC 4.3.2.2). Catalysed by adenylosuccinate lyase: 119285489, 119290641.
* 1-(5'-Phosphoribosyl)-5-amino-4-imidazolecarboxamide <=> 1-(5'-Phosphoribosyl)-5-formamido-4-imidazolecarboxamide. 10-Formyltetrahydrofolate + 1-(5'-Phosphoribosyl)-5-amino-4-imidazolecarboxamide <=> Tetrahydrofolate + 1-(5'-Phosphoribosyl)-5-formamido-4-imidazolecarboxamide (R04560, EC 2.1.2.3). Catalysed by phosphoribosylaminoimidazolecarboxamide formyltransferase / IMP cyclohydrolase: 119270288, 119278396, 119282806, 119347854.
* (2S,3S)-3-Hydroxy-2-methylbutanoyl-CoA <=> 2-Methylbut-2-enoyl-CoA. (2S,3S)-3-Hydroxy-2-methylbutanoyl-CoA <=> 2-Methylbut-2-enoyl-CoA + H2O (R04204, EC 4.2.1.17). Catalysed by enoyl-CoA hydratase: 119285498, 119296315.
* Divinyl chlorophyllide a <=> Chlorophyllide. Divinyl chlorophyllide a + NADPH + H+ <=> Chlorophyllide + NADP+ (R06272, EC 1.3.1.75). Catalysed by divinyl chlorophyllide a 8-vinyl-reductase: 119285672, 119318606, 119325495.
* Chlorophyllide <=> Protochlorophyllide. Chlorophyllide + NADP+ <=> Protochlorophyllide + NADPH + H+ (R03845, EC 1.3.1.33). Catalysed by protochlorophyllide reductase: 119270646, 119334713, 119357125, 119366402.
* Protochlorophyllide <=> Divinylprotochlorophyllide. Divinylprotochlorophyllide + NADPH + H+ <=> Protochlorophyllide + NADP+ (R06896, EC 1.3.1.75). Catalysed by divinyl chlorophyllide a 8-vinyl-reductase: 119285672, 119318606, 119325495.
* Chlorophyllide <=> Chlorophyll a. Chlorophyll a + H2O <=> Chlorophyllide + Phytol (R05618, EC 3.1.1.14). Catalysed by chlorophyllase: 119267169, 119275018, 119302851, 119310060, 119311545, 119314261, 119315090, 119324830, 119325076.
* Chlorophyll a <=> Pheophytin a. Chlorophyll a + 2 H+ <=> Pheophytin a + Magnesium cation (R08584, EC 4.99.1.10). Catalysed by magnesium dechelatase: 119302596, 119311272, 119357340, 119366651.
* Chlorophyllide <=> Chlorophyll a. Chlorophyllide + Phytyl diphosphate <=> Chlorophyll a + Diphosphate (R06284, EC 2.5.1.62). Catalysed by chlorophyll/bacteriochlorophyll a synthase: 119276180, 119340167.
* Chlorophyllide <=> 7(1)-Hydroxychlorophyllide a. Chlorophyllide + Oxygen + NADPH + H+ <=> 7(1)-Hydroxychlorophyllide a + H2O + NADP+ (R08203, EC 1.14.13.122). Catalysed by chlorophyllide a oxygenase: 119270600, 119278824.
* 7(1)-Hydroxychlorophyllide a <=> Chlorophyllide b. 7(1)-Hydroxychlorophyllide a + Oxygen + NADPH + H+ <=> Chlorophyllide b + 2 H2O + NADP+ (R08204, EC 1.14.13.122). Catalysed by chlorophyllide a oxygenase: 119270600, 119278824.
* Chlorophyllide b <=> Chlorophyll b. Chlorophyllide b + Phytyl diphosphate <=> Chlorophyll b + Diphosphate (R09067, EC 2.5.1.62). Catalysed by chlorophyll/bacteriochlorophyll a synthase: 119276180, 119340167.
* Chlorophyll b <=> 7(1)-Hydroxychlorophyll a. 7(1)-Hydroxychlorophyll a + NAD+ <=> Chlorophyll b + NADH + H+ (R09069, EC 1.1.1.294). Catalysed by chlorophyll(ide) b reductase: 119267657, 119275530, 119286847, 119287150, 119324373.
* 7(1)-Hydroxychlorophyll a <=> Chlorophyll a. 7(1)-Hydroxychlorophyll a + 2 Reduced ferredoxin + 2 H+ <=> Chlorophyll a + 2 Oxidized ferredoxin + H2O (R09071, EC 1.17.7.2). Catalysed by 7-hydroxymethyl chlorophyll a reductase: 119277730, 119341512.
* Chlorophyll b <=> 7(1)-Hydroxychlorophyll a. 7(1)-Hydroxychlorophyll a + NADP+ <=> Chlorophyll b + NADPH + H+ (R09070, EC 1.1.1.294). Catalysed by chlorophyll(ide) b reductase: 119267657, 119275530, 119286847, 119287150, 119324373.
* Chlorophyllide b <=> Chlorophyll b. Chlorophyll b + H2O <=> Chlorophyllide b + Phytol (R09068, EC 3.1.1.14). Catalysed by chlorophyllase: 119267169, 119275018, 119302851, 119310060, 119311545, 119314261, 119315090, 119324830, 119325076.
* 7(1)-Hydroxychlorophyllide a <=> Chlorophyllide b. 7(1)-Hydroxychlorophyllide a + NAD+ <=> Chlorophyllide b + NADH + H+ (R08914, EC 1.1.1.294). Catalysed by chlorophyll(ide) b reductase: 119267657, 119275530, 119286847, 119287150, 119324373.
* 7(1)-Hydroxychlorophyllide a <=> Chlorophyllide b. 7(1)-Hydroxychlorophyllide a + NADP+ <=> Chlorophyllide b + NADPH + H+ (R08915, EC 1.1.1.294). Catalysed by chlorophyll(ide) b reductase: 119267657, 119275530, 119286847, 119287150, 119324373.
* Chlorophyllide <=> Pheophorbide a. Chlorophyllide + 2 H+ <=> Pheophorbide a + Magnesium cation (R09033, EC 4.99.1.10). Catalysed by magnesium dechelatase: 119302596, 119311272, 119357340, 119366651.
* Pheophorbide a <=> Red chlorophyll catabolite. Pheophorbide a + 2 Reduced ferredoxin + 2 H+ + Oxygen <=> Red chlorophyll catabolite + 2 Oxidized ferredoxin (R08921, EC 1.14.15.17). Catalysed by pheophorbide a oxygenase: 119287653, 119291764.
* Bacteriochlorophyllide a <=> Geranylgeranyl bacteriochlorophyllide a. Geranylgeranyl diphosphate + Bacteriochlorophyllide a <=> Geranylgeranyl bacteriochlorophyllide a + Diphosphate (R11514, EC 2.5.1.133). Catalysed by chlorophyll/bacteriochlorophyll a synthase: 119276180, 119340167.
* Divinyl chlorophyllide a <=> Divinylprotochlorophyllide. Divinyl chlorophyllide a + NADP+ <=> Divinylprotochlorophyllide + NADPH + H+ (R06286, EC 1.3.1.33). Catalysed by protochlorophyllide reductase: 119270646, 119334713, 119357125, 119366402.
* (-)-Epiafzelechin <=> Pelargonidin. (-)-Epiafzelechin + 2 NADP+ <=> Pelargonidin + 2 NADPH + H+ (R06541, EC 1.3.1.77). Catalysed by anthocyanidin reductase: 119273584, 119340433, 119343101, 119343446, 119344362, 119344363, 119344594, 119345496, 119348096, 119348639, 119352459, 119356613, 119356614, 119356615, 119356617, 119356618, 119356619, 119356622, 119356623, 119356625, 119356627, 119357206, 119357207, 119358703, 119361244, 119365826, 119365829, 119365830, 119365831, 119365832, 119365836, 119365837, 119366539, 119366540, 119368461.
* (-)-Epicatechin <=> Cyanidin. (-)-Epicatechin + 2 NADP+ <=> Cyanidin + 2 NADPH + H+ (R06542, EC 1.3.1.77). Catalysed by anthocyanidin reductase: 119273584, 119340433, 119343101, 119343446, 119344362, 119344363, 119344594, 119345496, 119348096, 119348639, 119352459, 119356613, 119356614, 119356615, 119356617, 119356618, 119356619, 119356622, 119356623, 119356625, 119356627, 119357206, 119357207, 119358703, 119361244, 119365826, 119365829, 119365830, 119365831, 119365832, 119365836, 119365837, 119366539, 119366540, 119368461.
* Cyanidin <=> Leucocyanidin. Cyanidin + Succinate + CO2 + 2 H2O <=> Leucocyanidin + 2-Oxoglutarate + Oxygen + H+ (R05036, EC 1.14.20.4). Catalysed by anthocyanidin synthase: 119314263, 119324987, 119368967.
* Leucocyanidin <=> Taxifolin. Leucocyanidin + NADP+ <=> Taxifolin + NADPH + H+ (R03636, EC 1.1.1.219). Catalysed by bifunctional dihydroflavonol 4-reductase/flavanone 4-reductase: 119268458, 119276348.
* Leucocyanidin <=> Taxifolin. Leucocyanidin + 2-Oxoglutarate + Oxygen <=> Taxifolin + Succinate + CO2 + H2O (R05723, EC 1.14.20.4). Catalysed by anthocyanidin synthase: 119314263, 119324987, 119368967.
* Leucocyanidin <=> (+)-Catechin. Leucocyanidin + NADPH + H+ <=> (+)-Catechin + NADP+ + H2O (R06532, EC 1.17.1.3). Catalysed by leucoanthocyanidin reductase: 119288727, 119293758, 119320953.
* Cyanidin <=> Cyanidin 3-O-glucoside. Cyanidin + UDP-glucose <=> Cyanidin 3-O-glucoside + UDP (R06535, EC 2.4.1.115). Catalysed by anthocyanidin 3-O-glucosyltransferase: 119299528, 119303381, 119304303, 119316086, 119328150, 119335763, 119361551.
* (-)-Epigallocatechin <=> Delphinidin. (-)-Epigallocatechin + 2 NADP+ <=> Delphinidin + 2 NADPH + H+ (R06543, EC 1.3.1.77). Catalysed by anthocyanidin reductase: 119273584, 119340433, 119343101, 119343446, 119344362, 119344363, 119344594, 119345496, 119348096, 119348639, 119352459, 119356613, 119356614, 119356615, 119356617, 119356618, 119356619, 119356622, 119356623, 119356625, 119356627, 119357206, 119357207, 119358703, 119361244, 119365826, 119365829, 119365830, 119365831, 119365832, 119365836, 119365837, 119366539, 119366540, 119368461.
* Delphinidin <=> Leucodelphinidin. Delphinidin + Succinate + CO2 + 2 H2O <=> Leucodelphinidin + 2-Oxoglutarate + Oxygen + H+ (R05037, EC 1.14.20.4). Catalysed by anthocyanidin synthase: 119314263, 119324987, 119368967.
* Leucodelphinidin <=> Dihydromyricetin. Leucodelphinidin + NADP+ <=> Dihydromyricetin + NADPH + H+ (R05038, EC 1.1.1.219). Catalysed by bifunctional dihydroflavonol 4-reductase/flavanone 4-reductase: 119268458, 119276348.
* Leucodelphinidin <=> (+)-Gallocatechin. Leucodelphinidin + NADPH + H+ <=> (+)-Gallocatechin + NADP+ + H2O (R06533, EC 1.17.1.3). Catalysed by leucoanthocyanidin reductase: 119288727, 119293758, 119320953.
* Delphinidin <=> Delphinidin 3-O-glucoside. Delphinidin + UDP-glucose <=> Delphinidin 3-O-glucoside + UDP (R06536, EC 2.4.1.115). Catalysed by anthocyanidin 3-O-glucosyltransferase: 119299528, 119303381, 119304303, 119316086, 119328150, 119335763, 119361551.
* Lathosterol <=> 7-Dehydrocholesterol. Lathosterol + 2 Ferrocytochrome b5 + Oxygen + 2 H+ <=> 7-Dehydrocholesterol + 2 Ferricytochrome b5 + 2 H2O (R07215, EC 1.14.19.20). Catalysed by Delta7-sterol 5-desaturase: 119266756, 119274521.
* 1,7-Dimethylxanthine <=> 1,7-Dimethyluric acid. 1,7-Dimethylxanthine + Oxygen + H2O <=> 1,7-Dimethyluric acid + Hydrogen peroxide (R07977, EC 1.17.3.2). Catalysed by xanthine dehydrogenase/oxidase: 119272045, 119337084.
* Primary fluorescent chlorophyll catabolite <=> Red chlorophyll catabolite. Primary fluorescent chlorophyll catabolite + 2 Oxidized ferredoxin <=> Red chlorophyll catabolite + 2 Reduced ferredoxin + 2 H+ (R09032, EC 1.3.7.12). Catalysed by red chlorophyll catabolite reductase: 119314655, 119326411, 119331775, 119336169, 119357510.
* Long-chain aldehyde <=> Alkane. Long-chain aldehyde <=> Alkane + CO (R09466, EC 4.1.99.5). Catalysed by aldehyde decarbonylase: 119268601, 119268609, 119317146, 119318483, 119320989, 119321025, 119321193, 119324367, 119331085, 119355884, 119355886, 119365025.
* (2E,6E)-Farnesol <=> trans,trans-Farnesyl phosphate. (2E,6E)-Farnesol + CTP <=> trans,trans-Farnesyl phosphate + CDP (R09849, EC 2.7.1.216). Catalysed by farnesol kinase: 119269473, 119272646, 119277476, 119301004.
* (+)-Secoisolariciresinol <=> (-)-Lariciresinol. (+)-Secoisolariciresinol + NADP+ <=> (-)-Lariciresinol + NADPH + H+ (R10228, EC 1.23.1.4). Catalysed by pinoresinol/lariciresinol reductase: 119332686, 119337515, 119353140, 119353141, 119353142, 119360533, 119362236, 119362237, 119362238, 119362239, 119362241.
* (-)-Lariciresinol <=> (-)-Pinoresinol. (-)-Lariciresinol + NADP+ <=> (-)-Pinoresinol + NADPH + H+ (R10227, EC 1.23.1.3). Catalysed by pinoresinol/lariciresinol reductase: 119332686, 119337515, 119353140, 119353141, 119353142, 119360533, 119362236, 119362237, 119362238, 119362239, 119362241.
* (2E,6E)-Farnesol <=> 2-trans,6-trans-Farnesal. (2E,6E)-Farnesol + NAD+ <=> 2-trans,6-trans-Farnesal + NADH + H+ (R10412, EC 1.1.1.354). Catalysed by NAD+-dependent farnesol dehydrogenase: 119288494, FLDH (119291687).
* Very-long-chain (3R)-3-hydroxyacyl-CoA <=> Very-long-chain 3-oxoacyl-CoA. Very-long-chain (3R)-3-hydroxyacyl-CoA + NADP+ <=> Very-long-chain 3-oxoacyl-CoA + NADPH + H+ (R10826, EC 1.1.1.330). Catalysed by 17beta-estradiol 17-dehydrogenase / very-long-chain 3-oxoacyl-CoA reductase: 119273070, 119273071, 119282105, 119283990, 119284182, 119285209, 119289674, 119289676, 119292739, 119297535, 119310868, 119317010, 119321230, 119322860, 119327525, 119331372, 119332537, 119334240, 119334323, 119334680, 119335121, 119335924, 119336116, 119336165, 119338769, 119339549, 119340203, 119341147, 119352090, 119352955, 119359631, 119359632, 119361260, 119367964, 119367965.
* Very-long-chain (3R)-3-hydroxyacyl-CoA <=> Very-long-chain trans-2,3-dehydroacyl-CoA. Very-long-chain (3R)-3-hydroxyacyl-CoA <=> Very-long-chain trans-2,3-dehydroacyl-CoA + H2O (R10827, EC 4.2.1.134). Catalysed by very-long-chain (3R)-3-hydroxyacyl-CoA dehydratase: 119266979, 119270784, 119271155, 119274775, 119274778, 119278998, 119280820, 119282510, 119316030, 119325556, 119347549.
* Very-long-chain trans-2,3-dehydroacyl-CoA <=> Very-long-chain acyl-CoA. Very-long-chain acyl-CoA + NADP+ <=> Very-long-chain trans-2,3-dehydroacyl-CoA + NADPH + H+ (R10828, EC 1.3.1.93). Catalysed by very-long-chain enoyl-CoA reductase: 119266977, 119274774.
* Bacteriochlorophyll a <=> Geranylgeranyl bacteriochlorophyllide a. Bacteriochlorophyll a + 3 NADP+ <=> Geranylgeranyl bacteriochlorophyllide a + 3 NADPH + 3 H+ (R11226, EC 1.3.1.111). Catalysed by geranylgeranyl diphosphate/geranylgeranyl-bacteriochlorophyllide a reductase: 119267922, 119275794, 119317865, 119325740.
* Dihydro-4-coumaroyl-CoA <=> Phloretin. Dihydro-4-coumaroyl-CoA + 3 Malonyl-CoA <=> Phloretin + 4 CoA + 3 CO2 (R12117, EC 2.3.1.74). Catalysed by chalcone synthase: 119300036, 119300456, 119316879, 119316888, 119316897, 119316912, 119316920, 119316929, 119341264, 119349646, 119349729, 119352754, 119352759, 119352829, 119356930, 119357412, 119361794, 119361861, 119366176, 119366541.
* 9-Hydroxy-12-oxo-10(E),15(Z)-octadecadienoic acid <=> 9-Hydroxy-12-oxo-15(Z)-octadecenoic acid. 9-Hydroxy-12-oxo-10(E),15(Z)-octadecadienoic acid + NADPH + H+ <=> 9-Hydroxy-12-oxo-15(Z)-octadecenoic acid + NADP+ (R12141, EC 1.3.1.-). Catalysed by chloroplastic oxoene reductase: 119282434, 119296816, 119297576, 119302158, 119305818, 119310964, 119331386, 119335600, 119354911, 119364045, 119364047, 119367796.
* UDP-glucose <=> D-Glucose 1-phosphate. UDP-glucose + H2O <=> UMP + D-Glucose 1-phosphate (R00287, EC 3.6.1.9). Catalysed by ectonucleotide pyrophosphatase/phosphodiesterase family member 1/3: 119275037.
* UDP-glucose <=> D-Glucose 1-phosphate. UTP + D-Glucose 1-phosphate <=> Diphosphate + UDP-glucose (R00289, EC 2.7.7.64, 2.7.7.9). Catalysed by UTP--glucose-1-phosphate uridylyltransferase: 119302838, 119311528, 119314245, 119324953, 119358041; UDP-sugar pyrophosphorylase: 119329157, 119337370.
* UDP-glucose <=> Amylose. UDP-glucose + Amylose <=> UDP + Amylose (R00292, EC 2.4.1.242). Catalysed by granule-bound starch synthase: 119287940, 119331011, 119364924.
* D-Fructose <=> D-Fructose 6-phosphate. ATP + D-Fructose <=> ADP + D-Fructose 6-phosphate (R00760, EC 2.7.1.1, 2.7.1.4). Catalysed by hexokinase: 119267222, 119268887, 119268974, 119270411, 119275085, 119276844, 119278550, 119287518, 119288328, 119298323, 119306918, 119328983, 119349056, 119349153, 119352652, 119366688, 119368142; fructokinase: 119269893, 119277901, 119298339, 119302199, 119306632, 119306633, 119306634, 119311004, 119328114, 119329066, 119335163, 119336842, 119347700.
* UDP-glucose <=> Sucrose 6'-phosphate. UDP-glucose + D-Fructose 6-phosphate <=> UDP + Sucrose 6'-phosphate (R00766, EC 2.4.1.14). Catalysed by sucrose-phosphate synthase: 119266644, 119270082, 119274305, 119278137, 119286552, 119295218, 119316235, 119322957, 119330970, 119339893.
* Sucrose 6'-phosphate <=> Sucrose. Sucrose 6'-phosphate + H2O <=> Sucrose + Orthophosphate (R00805, EC 3.1.3.24). Catalysed by sucrose-6-phosphatase: 119298726, 119306958, 119324805, 119364741.
* Sucrose <=> D-Fructose. Sucrose + H2O <=> D-Fructose + D-Glucose (R00801, EC 3.2.1.20, 3.2.1.26). Catalysed by alpha-glucosidase: 119329148, 119336360, 119345562, 119352355, 119352356, 119357047, 119357048, 119357049, 119357052, 119361432, 119368813, 119368815; beta-fructofuranosidase: 119274340, 119274346, 119275447, 119286747, 119287297, 119292117, 119293337, 119297759, 119304205, 119312959, 119338267, 119350860, 119352092, 119355095, 119355893, 119356673, 119364220, 119365033, 119365891.
* Sucrose <=> UDP-glucose. UDP-glucose + D-Fructose <=> UDP + Sucrose (R00806, EC 2.4.1.13). Catalysed by sucrose synthase: 119285662, 119288144, 119296208, 119318722, 119325817, 119327849, 119327915, 119331447, 119335297, 119337405, 119353790, 119356081, 119362975, 119365225.
* UDP-glucose <=> alpha,alpha'-Trehalose 6-phosphate. UDP-glucose + alpha-D-Glucose 6-phosphate <=> UDP + alpha,alpha'-Trehalose 6-phosphate (R02737, EC 2.4.1.15). Catalysed by trehalose 6-phosphate synthase/phosphatase: 119268996, 119276988, 119284986, 119287147, 119287215, 119291147, 119301503, 119302301, 119308118, 119309327, 119318258, 119321869, 119323240, 119349012, 119349019, 119362648.
* alpha,alpha'-Trehalose 6-phosphate <=> alpha,alpha-Trehalose. alpha,alpha'-Trehalose 6-phosphate + H2O <=> alpha,alpha-Trehalose + Orthophosphate (R02778, EC 3.1.3.12). Catalysed by trehalose 6-phosphate phosphatase: 119267053, 119274866, 119275029, 119301420, 119309185, 119317355, 119317815, 119324082, 119326220, 119330632, 119338788, 119338878, 119351828, 119353733, 119353734, 119353736, 119360763, 119362913, 119362914, 119367500, 119368151; trehalose 6-phosphate synthase/phosphatase: 119268996, 119276988, 119284986, 119287147, 119287215, 119291147, 119301503, 119302301, 119308118, 119309327, 119318258, 119321869, 119323240, 119349012, 119349019, 119362648.
* Links UDP-glucose and UDP-6-sulfoquinovose. UDP-glucose + Sulfite <=> UDP-6-sulfoquinovose + H2O (R05775, EC 3.13.1.1). Catalysed by UDP-sulfoquinovose synthase: 119277795, 119341554.
* (S)-3-Methyl-2-oxopentanoic acid + Enzyme N6-(lipoyl)lysine <=> [Dihydrolipoyllysine-residue (2-methylpropanoyl)transferase] S-(2-methylbutanoyl)dihydrolipoyllysine + CO2 (R04225, EC 1.2.4.4). Catalysed by 2-oxoisovalerate dehydrogenase E1 component subunit alpha: 119295039, 119300771; 2-oxoisovalerate dehydrogenase E1 component subunit beta: 119319478, 119323373.
* Prephytoene diphosphate <=> all-trans-Phytoene + Diphosphate (R07270, EC 2.5.1.32). Catalysed by 15-cis-phytoene synthase: 119298840, 119302860, 119307102, 119311552, 119327575, 119336701.
* Episterol + 2 Ferrocytochrome b5 + Oxygen + 2 H+ <=> 5,7,24(28)-Ergostatrienol + 2 Ferricytochrome b5 + 2 H2O (R07505). Catalysed by Delta7-sterol 5-desaturase: 119266756, 119274521.
* Enzyme N6-(dihydrolipoyl)lysine + NAD+ <=> Enzyme N6-(lipoyl)lysine + NADH + H+ (R07618, EC 1.8.1.4). Catalysed by dihydrolipoyl dehydrogenase: 119322044, 119327113, 119327734, 119362832, 119366632, 119367246.

[Other genes on the map]
* 119278800: pyruvate, phosphate dikinase 1, chloroplastic [K01006; EC 2.7.9.1]
* 119278811: pyruvate, phosphate dikinase 2-like isoform X1 [K01006; EC 2.7.9.1]
* 119343102: pyruvate, phosphate dikinase 2-like [K01006; EC 2.7.9.1]
* 119267172: pyruvate decarboxylase 1-like [K01568; EC 4.1.1.1]
* 119275027: pyruvate decarboxylase 1-like [K01568; EC 4.1.1.1]
* 119285408: pyruvate decarboxylase 2 [K01568; EC 4.1.1.1]
* 119296425: pyruvate decarboxylase 2-like [K01568; EC 4.1.1.1]
* 119358890: pyruvate decarboxylase 2-like [K01568; EC 4.1.1.1]
* 119358891: pyruvate decarboxylase 2-like [K01568; EC 4.1.1.1]
* 119367123: pyruvate decarboxylase 2-like [K01568; EC 4.1.1.1]
* 119367187: pyruvate decarboxylase 2-like [K01568; EC 4.1.1.1]
* 119367204: pyruvate decarboxylase 2-like [K01568; EC 4.1.1.1]
* 119298861: N-carbamoylputrescine amidase-like [K12251; EC 3.5.1.53]
* 119307131: N-carbamoylputrescine amidase [K12251; EC 3.5.1.53]
* 119267373: PHYB activation tagged suppressor 1 [K15639; EC 1.14.-.-]
* 119275264: PHYB activation tagged suppressor 1 [K15639; EC 1.14.-.-]
* 119316590: PHYB activation tagged suppressor 1 [K15639; EC 1.14.-.-]
* 119326520: PHYB activation tagged suppressor 1 [K15639; EC 1.14.-.-]
* 119335841: PHYB activation tagged suppressor 1 [K15639; EC 1.14.-.-]
* 119353556: PHYB activation tagged suppressor 1 [K15639; EC 1.14.-.-]
* 119362715: PHYB activation tagged suppressor 1 [K15639; EC 1.14.-.-]
* 119287046: gamma-glutamyl peptidase 5-like [K22314; EC 3.4.19.16]
* 119294673: gamma-glutamyl peptidase 5-like [K22314; EC 3.4.19.16]
* 119299569: gamma-glutamyl peptidase 3-like [K22314; EC 3.4.19.16]

Name of this pathway: Biosynthesis of secondary metabolites - Triticum dicoccoides (wild emmer wheat)
KEGG pathway tdc01110
